One subsystem of AGORA2 Staphylococcus aureus M0892, a genome-scale metabolic model of Staphylococcus aureus M0892, version 2.01: 20 reactions and 19 genes.

1. Deoxyribokinase, EC 2.7.1.15
   ATP + 2-deoxy-D-ribose => 2-deoxy-D-ribose 5-phosphate(2-) + ADP + proton  (cytosol)
   Genes: B468_RS05140

2. 2-Deoxy-D-ribose-5-phosphate acetaldehyde-lyase, EC 4.1.2.4
   2-deoxy-D-ribose 5-phosphate(2-) <=> Acetaldehyde + Glyceraldehyde 3-phosphate  (cytosol)
   Genes: B468_RS04500 or B468_RS14580

3. Transaldolase, EC 2.2.1.2
   Glyceraldehyde 3-phosphate + Sedoheptulose 7-phosphate <=> D-Erythrose 4-phosphate + D-Fructose 6-phosphate  (cytosol)
   Genes: 1213732.3.1748_41.peg

4. Sedoheptulose 1,7-bisphosphate D-glyceraldehyde-3-phosphate-lyase, EC 4.1.2.13
   Sedoheptulose 1,7-bisphosphate <=> Dihydroxyacetone phosphate + D-Erythrose 4-phosphate  (cytosol)
   Genes: B468_RS14520 or B468_RS16870

5. Transketolase, EC 2.2.1.1
   D-Erythrose 4-phosphate + D-xylulose 5-phosphate(2-) <=> D-Fructose 6-phosphate + Glyceraldehyde 3-phosphate  (cytosol)
   Genes: 1213732.3.1311_42.peg

6. Transketolase, EC 2.2.1.1
   alpha-D-Ribose 5-phosphate + D-xylulose 5-phosphate(2-) <=> Glyceraldehyde 3-phosphate + Sedoheptulose 7-phosphate  (cytosol)
   Genes: 1213732.3.1311_42.peg

7. ATPSedoheptulose 7-phosphate 1-phosphotransferase, EC 2.7.1.11
   ATP + Sedoheptulose 7-phosphate => ADP + proton + Sedoheptulose 1,7-bisphosphate  (cytosol)
   Genes: B468_RS12340

8. 2-Deoxy-D-Ribose 1-Phosphate 1, 5-Phosphomutase Ec:5.4.2.7
   2-Deoxy-D-ribose 1-phosphate <=> 2-deoxy-D-ribose 5-phosphate(2-)  (cytosol)
   Genes: B468_RS04505

9. glucose 6-phosphate dehydrogenase
   D-Glucose 6-phosphate + Nicotinamide adenine dinucleotide phosphate => 6-phospho-D-glucono-1,5-lactone + proton + Nicotinamide adenine dinucleotide phosphate - reduced  (cytosol)
   Genes: B468_RS11385

10. 6-Phosphogluconolactonase, EC 3.1.1.31
   6-phospho-D-glucono-1,5-lactone + Water => 6-Phospho-D-gluconate + proton  (cytosol)
   Genes: 1213732.3.1892_32.peg

11. Phosphogluconate Dehydrogenase, EC 1.1.1.351, 1.1.1.44
   6-Phospho-D-gluconate + Nicotinamide adenine dinucleotide phosphate => Carbon dioxide + Nicotinamide adenine dinucleotide phosphate - reduced + D-ribulose 5-phosphate(2-)  (cytosol)
   Genes: 1213732.3.1481_18.peg

12. Ribulose 5-Phosphate 3-Epimerase, EC 5.1.3.1
   D-ribulose 5-phosphate(2-) <=> D-xylulose 5-phosphate(2-)  (cytosol)
   Genes: B468_RS09990

13. Ribose-5-Phosphate Isomerase, EC 5.3.1.6
   alpha-D-Ribose 5-phosphate <=> D-ribulose 5-phosphate(2-)  (cytosol)
   Genes: B468_RS15545

14. gluconokinase, EC 2.7.1.12
   ATP + D-gluconate => 6-Phospho-D-gluconate + ADP + proton  (cytosol)
   Genes: B468_RS16370

15. Phosphopentomutase, EC 5.4.2.-, 5.4.2.2, 5.4.2.7
   alpha-D-Ribose 1-phosphate <=> alpha-D-Ribose 5-phosphate  (cytosol)
   Genes: B468_RS04505

16. Phosphoribosylpyrophosphate Synthetase, EC 2.7.6.1
   ATP + alpha-D-Ribose 5-phosphate <=> AMP + proton + 5-Phospho-alpha-D-ribose 1-diphosphate  (cytosol)
   Genes: B468_RS06150

17. Ribokinase, EC 2.7.1.15
   ATP + D-ribose => ADP + proton + alpha-D-Ribose 5-phosphate  (cytosol)
   Genes: B468_RS05140

18. D-Ribulokinase, EC 2.7.1.47
   ATP + D-ribulose => ADP + proton + D-ribulose 5-phosphate(2-)  (cytosol)
   Genes: B468_RS06490

19. L-ribulokinase (L-ribulose), EC 2.7.1.16
   ATP + L-Ribulose => ADP + proton + L-Ribulose 5-phosphate  (cytosol)
   Genes: B468_RS06490

20. Xylitol Dehydrogenase (D-Xyulose-Forming), EC 1.1.1.9
   Nicotinamide adenine dinucleotide + xylitol <=> proton + Nicotinamide adenine dinucleotide - reduced + D-xylulose  (cytosol)
   Genes: B468_RS05060 or B468_RS05080

Subsystem: Pentose phosphate pathway